One subsystem of reduced_model_S1 (LewisLabUCSD/iCHO3K), a genome-scale metabolic model of an organism or community that the file does not name: 12 reactions and 2 genes.

1. biotinidase (biotin), nuclear, EC 3.5.1.12
   h2o + biocyt c => biotin + l-lysinium(1+)  (nucleus)
   Genes: Btd

2. biotinidase (biotin), extracellular, EC 3.5.1.12
   h2o + biocyt c => l-lysinium(1+) + biotin  (extracellular space)
   Genes: Btd

3. proteolysis of apoC-Lys-btn
   h2o + holocarboxylase (biotin covalent bound to lys residue of apoc) => biocyt c + apocarboxlase (no lys residue)  (cytosol)

4. Apocarboxylase formation
   l-lysinium(1+) + apocarboxlase (no lys residue) => H+ + h2o + apocarboxylase (lys residue)  (cytosol)

5. holocarboxylase synthestase (biotin protein ligase)
   apocarboxylase (lys residue) + biotinyl 5 amp c20h27n7o9ps => amp c10h12n5o7p + H+ + holocarboxylase (biotin covalent bound to lys residue of apoc)  (cytosol)
   Genes: Hlcs

6. biotinidase (biotin), EC 3.5.1.12
   h2o + biocyt c => l-lysinium(1+) + biotin  (cytosol)
   Genes: Btd

7. biotin-[acetyl-CoA-carboxylase] ligase, EC 6.2.1.11, 6.3.4.10, 6.3.4.11
   atp c10h12n5o13p3 + H+ + biotin => diphosphate + biotinyl 5 amp c20h27n7o9ps  (cytosol)
   Genes: Hlcs

8. proteolysis of apoC-Lys-btn, mitochondrial
   h2o + holocarboxylase (biotin covalent bound to lys residue of apoc) => apocarboxlase (no lys residue) + biocyt c  (mitochondrion)

9. Apocarboxylase formation, mitochondrial
   l-lysinium(1+) + apocarboxlase (no lys residue) => h2o + H+ + apocarboxylase (lys residue)  (mitochondrion)

10. holocarboxylase synthestase (biotin protein ligase), mitochondrial
   apocarboxylase (lys residue) + biotinyl 5 amp c20h27n7o9ps => H+ + amp c10h12n5o7p + holocarboxylase (biotin covalent bound to lys residue of apoc)  (mitochondrion)
   Genes: Hlcs

11. biotinidase (biotin), mitochondrial, EC 3.5.1.12
   h2o + biocyt c => biotin + l-lysinium(1+)  (mitochondrion)
   Genes: Btd

12. biotin-[acetyl-CoA-carboxylase] ligase, mitochondrial, EC 6.2.1.11, 6.3.4.10, 6.3.4.11
   H+ + atp c10h12n5o13p3 + biotin => diphosphate + biotinyl 5 amp c20h27n7o9ps  (mitochondrion)
   Genes: Hlcs

Genes: Hlcs, Btd

Subsystem: BIOTIN METABOLISM